# Nucleotide excision repair - Enterococcus faecium Aus0004
KEGG pathway efc03420
Organism: Enterococcus faecium Aus0004 (Prokaryotes > Bacteria > Bacilli > Enterococcus)
Derived from the reference map by orthology, which does not show that the pathway is active here.
Class: Genetic Information Processing > Replication and repair

[Genes]
EFAU004_02606: Transcription-repair coupling factor [K03723; EC 5.6.2.4]
uvrA (EFAU004_01691): excinuclease ABC subunit A [K03701]
uvrB (EFAU004_01692): excinuclease ABC subunit B [K03702]
uvrC (EFAU004_02106): excinuclease ABC subunit C [K03703]
EFAU004_01326: excinuclease ABC [K03703]
EFAU004_00387: ATP-dependent DNA helicase IV [K03657; EC 5.6.2.4]
pcrA (EFAU004_00457): ATP-dependent DNA helicase PcrA [K03657; EC 5.6.2.4]
EFAU004_01304: DNA helicase IV [K03657; EC 5.6.2.4]
EFAU004_01656: ATP-dependent DNA helicase [K03657; EC 5.6.2.4]
EFAU004_00045: ATP-dependent DNA helicase [K03657; EC 5.6.2.4]
polA (EFAU004_01550): DNA polymerase I [K02335; EC 2.7.7.7]
ligA (EFAU004_01655): DNA ligase, NAD-dependent [K01972; EC 6.5.1.2]
EFAU004_01064: DEAD_2 helicase [K10844; EC 5.6.2.3]
